Retinol metabolism in Leptolyngbya sp. PCC 7376
Subsystem of Path2Models BMID000000142119, a genome-scale metabolic model of Leptolyngbya sp. PCC 7376. It holds 2 reactions and 1 gene.
The model assigns no subsystems; reactions are grouped by the KEGG pathway of their KEGG reaction, so a group may be only a fragment of its pathway. Arrows are two-way because the pipeline did not curate directions.

reaction | equation | compartment | EC | gene rule | PMID
MNXR4592_i: retinol:NAD+ oxidoreductase | H(+) + NADH(2-) + retinal ⇌ all-trans-retinol + NAD(+) | intracellular | 1.1.1.1, 1.1.1.105 | Lepto7376_1904 | -
MNXR4593_i: retinol: NADP+ oxidoreductase | H(+) + retinal + NADPH ⇌ all-trans-retinol + NADP(+) | intracellular | 1.1.1.-, 1.1.1.105, 1.1.1.300 | Lepto7376_1904 | -